One subsystem of D3R19 (sirno/niche_expansion_data), a genome-scale metabolic model of an organism or community that the file does not name: 29 reactions and 11 genes.
The model file names no subsystems; reactions are grouped by the subsystem or pathway that their identifiers have in BiGG, VMH, KEGG or MetaCyc, so a group may be only a fragment of its pathway.

- 1,4-alpha-D-glucan [extracellular space] → 1,4-alpha-D-glucan [periplasm]. 1,4-alpha-D-glucan transport via diffusion (extracellular to periplasm) irreversible (EC 2.4.1.161), no gene assigned.
- 2-Dehydro-D-gluconate [extracellular space] ⇌ 2-Dehydro-D-gluconate [periplasm]. Ketogluconate transport via diffusion  extracellular to periplasm, no gene assigned.
- 3-Methylbutanoic acid [extracellular space] ⇌ 3-Methylbutanoic acid [periplasm]. 3-methylbutanoic acid transport via diffusion (extracellular to periplasm), encoded by SEED_fig_6666666_289145_peg_1639 or SEED_fig_6666666_289145_peg_803.
- 4-Hydroxybenzaldehyde [extracellular space] ⇌ 4-Hydroxybenzaldehyde [periplasm]. 4-hydroxybenzaldehyde transport via diffusion (extracellular to periplasm), encoded by SEED_fig_6666666_289145_peg_1639 or SEED_fig_6666666_289145_peg_803.
- 4-Hydroxybenzoate [extracellular space] ⇌ 4-Hydroxybenzoate [periplasm]. 4-Hydroxybenzoate transport (extracellular), encoded by SEED_fig_6666666_289145_peg_1639 or SEED_fig_6666666_289145_peg_803.
- Arsenate [extracellular space] ⇌ Arsenate [periplasm]. Arsenate transporter (extracellular to periplasm), encoded by SEED_fig_6666666_289145_peg_1639 or SEED_fig_6666666_289145_peg_803.
- Butanol [extracellular space] ⇌ Butanol [periplasm]. Butanol transport via diffusion (extracellular to periplasm), encoded by SEED_fig_6666666_289145_peg_1639 or SEED_fig_6666666_289145_peg_803.
- Catechol [extracellular space] ⇌ Catechol [periplasm]. Catechol transport via diffusion  extracellular to periplasm, no gene assigned.
- Choline sulfate [extracellular space] ⇌ Choline sulfate [periplasm]. CHOLS LPAREN ex RPAREN, encoded by SEED_fig_6666666_289145_peg_69.
- Chloramphenicol [periplasm] + H+ [periplasm] → H+ [cytosol] + Chloramphenicol [extracellular space]. Chloramphenicol transport via TolC system, encoded by SEED_fig_6666666_289145_peg_3255 or SEED_fig_6666666_289145_peg_3344 or (SEED_fig_6666666_289145_peg_3255 and SEED_fig_6666666_289145_peg_3344).
- Chromate [extracellular space] ⇌ Chromate [periplasm]. Cromate transport via diffusion (extracellular to periplasm), encoded by SEED_fig_6666666_289145_peg_1639 or SEED_fig_6666666_289145_peg_803.
- Doxorubicin [periplasm] + H+ [periplasm] → H+ [cytosol] + Doxorubicin [extracellular space]. Doxorubicin transport via TolC system, encoded by SEED_fig_6666666_289145_peg_3255 or SEED_fig_6666666_289145_peg_3344 or (SEED_fig_6666666_289145_peg_3255 and SEED_fig_6666666_289145_peg_3344).
- Fe(III)dicitrate [extracellular space] + H+ [periplasm] → H+ [cytosol] + Fe(III)dicitrate [periplasm]. Ferric-dicitrate transport via ton system (extracellular), encoded by SEED_fig_6666666_289145_peg_1950 or SEED_fig_6666666_289145_peg_440 or (SEED_fig_6666666_289145_peg_1994 and SEED_fig_6666666_289145_peg_440).
- Fe-enterobactin [extracellular space] + H+ [periplasm] → H+ [cytosol] + Fe-enterobactin [periplasm]. Fe-enterobactin transport via ton system (extracellular), encoded by SEED_fig_6666666_289145_peg_2145 or (SEED_fig_6666666_289145_peg_2145 and SEED_fig_6666666_289145_peg_440).
- Fusidic acid [periplasm] + H+ [periplasm] → H+ [cytosol] + Fusidic acid [extracellular space]. Fusidic acid transport via TolC system, encoded by SEED_fig_6666666_289145_peg_3255 or SEED_fig_6666666_289145_peg_3344 or (SEED_fig_6666666_289145_peg_3255 and SEED_fig_6666666_289145_peg_3344).
- Guanine [extracellular space] ⇌ Guanine [periplasm]. Guanine transport via diffusion (extracellular to periplasm), encoded by SEED_fig_6666666_289145_peg_1639 or SEED_fig_6666666_289145_peg_803.
- Bicarbonate [extracellular space] ⇌ Bicarbonate [periplasm]. Bicarbonate transport via diffusion (extracellular to periplasm), no gene assigned.
- H+ [periplasm] + Minocycline [periplasm] → H+ [cytosol] + Minocycline [extracellular space]. Minocycline transport via TolC system, encoded by SEED_fig_6666666_289145_peg_3255 or SEED_fig_6666666_289145_peg_3344 or (SEED_fig_6666666_289145_peg_3255 and SEED_fig_6666666_289145_peg_3344).
- Nitrogen [extracellular space] ⇌ Nitrogen [periplasm]. Nitrogen exchange, diffusion (extra-organism to periplasm), encoded by SEED_fig_6666666_289145_peg_1639 or SEED_fig_6666666_289145_peg_803.
- Oxalate [extracellular space] ⇌ Oxalate [periplasm]. Oxalate:Formate antiporter (extracellular to periplasm), encoded by SEED_fig_6666666_289145_peg_1639 or SEED_fig_6666666_289145_peg_803.
- Protoheme [periplasm] → Protoheme [extracellular space]. Protoheme transport irreversible out via diffusion (periplasm to extracellular), no gene assigned.
- P-methyltoluene [extracellular space] ⇌ P-methyltoluene [periplasm]. P Xylt1, no gene assigned.
- H+ [periplasm] + Salmochelin-S4-Fe-III [extracellular space] → H+ [cytosol] + Salmochelin-S4-Fe-III [periplasm]. Salmochelin S4 Fe III transport via ton system extracellular, encoded by SEED_fig_6666666_289145_peg_1878 or SEED_fig_6666666_289145_peg_2145 or SEED_fig_6666666_289145_peg_38 or (SEED_fig_6666666_289145_peg_1878 and SEED_fig_6666666_289145_peg_440) or (SEED_fig_6666666_289145_peg_2145 and SEED_fig_6666666_289145_peg_440) or (SEED_fig_6666666_289145_peg_38 and SEED_fig_6666666_289145_peg_440).
- Toluene [extracellular space] ⇌ Toluene [periplasm]. Toluene  outer membrane porin transport, encoded by SEED_fig_6666666_289145_peg_1639 or SEED_fig_6666666_289145_peg_803.
- H+ [periplasm] + Tetracycline [periplasm] → H+ [cytosol] + Tetracycline [extracellular space]. Tetracycline transport via TolC system, encoded by SEED_fig_6666666_289145_peg_3255 or SEED_fig_6666666_289145_peg_3344 or (SEED_fig_6666666_289145_peg_3255 and SEED_fig_6666666_289145_peg_3344).
- Novobiocin [extracellular space] ⇌ Novobiocin [periplasm]. Novobiocin transport via diffusion (extracellular to periplasm), spontaneous (no gene).
- H+ [periplasm] + Novobiocin [periplasm] → H+ [cytosol] + Novobiocin [extracellular space]. Novobiocin transport via TolC system, encoded by SEED_fig_6666666_289145_peg_3255 or SEED_fig_6666666_289145_peg_3344 or (SEED_fig_6666666_289145_peg_3255 and SEED_fig_6666666_289145_peg_3344).
- Rifampin [extracellular space] ⇌ Rifampin [periplasm]. Rifampin transport via diffusion (extracellular to periplasm), spontaneous (no gene).
- H+ [periplasm] + Rifampin [periplasm] → H+ [cytosol] + Rifampin [extracellular space]. Rifampin transport via TolC system, encoded by SEED_fig_6666666_289145_peg_3255 or SEED_fig_6666666_289145_peg_3344 or (SEED_fig_6666666_289145_peg_3255 and SEED_fig_6666666_289145_peg_3344).

Genes: SEED_fig_6666666_289145_peg_1639, SEED_fig_6666666_289145_peg_803, SEED_fig_6666666_289145_peg_69, SEED_fig_6666666_289145_peg_3255, SEED_fig_6666666_289145_peg_3344, SEED_fig_6666666_289145_peg_1950, SEED_fig_6666666_289145_peg_440, SEED_fig_6666666_289145_peg_1994, SEED_fig_6666666_289145_peg_2145, SEED_fig_6666666_289145_peg_1878, SEED_fig_6666666_289145_peg_38

Subsystem: Transport, Outer Membrane